Phosphatidylcholine Biosynthesis PC(18:0/20:5(5Z,8Z,11Z,14Z,17Z)) (SMP0086883, PW087902)

Organism: Rattus norvegicus
Category: Metabolite Pathway / Metabolic
Propagated by homology from PW015251

Description
Phosphatidylcholines (PC) are a class of phospholipids that incorporate a phosphocholine headgroup into a diacylglycerol backbone. They are the most abundant phospholipid in eukaryotic cell membranes and has both structural and signalling roles. In eukaryotes, there exist two phosphatidylcholine biosynthesis pathways: the Kennedy pathway and the methylation pathway. The Kennedy pathway begins with the direct phosphorylation of free choline into phosphocholine followed by conversion into CDP-choline and subsequently phosphatidylcholine. It is the major synthesis route in animals. The methylation pathway involves the 3 successive methylations of phosphatidylethanolamine to form phosphatidylcholine. The first reaction of the Kennedy pathway involves the cytosol-localized enzyme choline/ethanolamine kinase catalyzing the conversion of choline into phosphocholine. Second, choline-phosphate cytidylyltransferase, localized to the endoplasmic reticulum membrane, catalyzes the conversion of phosphocholine to CDP-choline. Last, choline/ethanolaminephosphotransferase catalyzes phosphatidylcholine biosynthesis from CDP-choline. It requires either magnesium or manganese ions as cofactors. A parallel Kennedy pathway forms phosphatidylethanolamine from ethanolamine - the only difference being a different enzyme, ethanolamine-phosphate cytidylyltransferase, catalyzing the second step. Phosphatidylethanolamine is also synthesized from phosphatidylserine in the mitochondrial membrane by phosphatidylserine decarboxylase. Phosphatidylethanolamine funnels into the methylation pathway in which phosphatidylethanolamine N-methyltransferase (PEMT) then catalyzes three sequential N-methylation steps to convert phosphatidylethanolamine to phosphatidylcholine. PEMT uses S-adenosyl-L-methionine as a methyl donor.

Steps
1. PS(18:0/20:5(5Z,8Z,11Z,14Z,17Z)) => Carbon dioxide + PE(18:0/20:5(5Z,8Z,11Z,14Z,17Z)); enzyme: Phosphatidylserine decarboxylase proenzyme, mitochondrial (Pisd)
2. Transport: PE(18:0/20:5(5Z,8Z,11Z,14Z,17Z)) [Endoplasmic Reticulum Membrane] => PE(18:0/20:5(5Z,8Z,11Z,14Z,17Z)) [Mitochondrial membrane]
3. Transport: PE(18:0/20:5(5Z,8Z,11Z,14Z,17Z)) [Mitochondrial Inner Membrane] => PE(18:0/20:5(5Z,8Z,11Z,14Z,17Z)) [Mitochondrial membrane]
4. PE(18:0/20:5(5Z,8Z,11Z,14Z,17Z)) + S-Adenosylmethionine => S-Adenosylhomocysteine + PE-NMe(18:0/20:5(5Z,8Z,11Z,14Z,17Z)); enzyme: Phosphatidylethanolamine N-methyltransferase (Pemt)
5. PE-NMe(18:0/20:5(5Z,8Z,11Z,14Z,17Z)) + S-Adenosylmethionine => S-Adenosylhomocysteine + PE-NMe2(18:0/20:5(5Z,8Z,11Z,14Z,17Z)); enzyme: Phosphatidylethanolamine N-methyltransferase (Pemt); EC 2.1.1.71
6. PE-NMe2(18:0/20:5(5Z,8Z,11Z,14Z,17Z)) + S-Adenosylmethionine => S-Adenosylhomocysteine + PC(18:0/20:5(5Z,8Z,11Z,14Z,17Z)); enzyme: Phosphatidylethanolamine N-methyltransferase (Pemt); EC 2.1.1.71
7. Transport: PC(18:0/20:5(5Z,8Z,11Z,14Z,17Z)) [Endoplasmic Reticulum Membrane] => PC(18:0/20:5(5Z,8Z,11Z,14Z,17Z)) [Mitochondrial membrane]
8. Ethanolamine + Adenosine triphosphate => Adenosine diphosphate + Hydrogen Ion + O-Phosphoethanolamine; enzyme: Choline/ethanolamine kinase (Chka); EC 2.7.1.82
9. Cytidine triphosphate + O-Phosphoethanolamine => CDP-Ethanolamine + Pyrophosphate; enzyme: Ethanolamine-phosphate cytidylyltransferase (Pcyt2); EC 2.7.7.14
10. DG(18:0/20:5(5Z,8Z,11Z,14Z,17Z)/0:0) + CDP-Ethanolamine => Cytidine monophosphate + PE(18:0/20:5(5Z,8Z,11Z,14Z,17Z)); enzyme: Cholinephosphotransferase 1 (Chpt1)
11. Choline + Adenosine triphosphate => Adenosine diphosphate + Phosphorylcholine; enzyme: Choline/ethanolamine kinase (Chka)
12. Cytidine triphosphate + Phosphorylcholine => CDP-Choline + Pyrophosphate; enzyme: Choline-phosphate cytidylyltransferase (Pcyt1a); EC 2.7.7.15
13. DG(18:0/20:5(5Z,8Z,11Z,14Z,17Z)/0:0) + CDP-Choline => Cytidine monophosphate + PC(18:0/20:5(5Z,8Z,11Z,14Z,17Z)) + Hydrogen Ion; enzyme: Cholinephosphotransferase 1 (Chpt1)

Proteins
Phosphatidylethanolamine N-methyltransferase (Pemt, Q08388); Phosphatidylserine decarboxylase proenzyme, mitochondrial (Pisd, D3ZAW2); Choline-phosphate cytidylyltransferase A (Pcyt1a, P19836); Ethanolamine-phosphate cytidylyltransferase (Pcyt2, O88637); Choline kinase alpha (Chka, Q01134); Cholinephosphotransferase 1 (Chpt1, Q66H21)

Metabolites
Adenosine diphosphate; Adenosine triphosphate; CDP-Choline; CDP-Ethanolamine; Carbon dioxide; Choline; Cytidine monophosphate; Cytidine triphosphate; DG(18:0/20:5(5Z,8Z,11Z,14Z,17Z)/0:0); Ethanolamine; Hydrogen Ion; O-Phosphoethanolamine; PC(18:0/20:5(5Z,8Z,11Z,14Z,17Z)); PE(18:0/20:5(5Z,8Z,11Z,14Z,17Z)); PE-NMe(18:0/20:5(5Z,8Z,11Z,14Z,17Z)); PE-NMe2(18:0/20:5(5Z,8Z,11Z,14Z,17Z)); PS(18:0/20:5(5Z,8Z,11Z,14Z,17Z)); Phosphorylcholine; Pyrophosphate; S-Adenosylhomocysteine; S-Adenosylmethionine

References
PMID 10493918, PMID 15489334, PMID 22673903, PMID 2166941, PMID 8381041